blankName (saracardoso/Metabolic_Models): Terpenoid backbone biosynthesis
Organism: Homo sapiens
10 reactions and 8 genes.

1. MAR01573, EC 2.3.3.10
   acetoacetyl-CoA + acetyl-CoA + H2O → CoA + H+ + HMG-CoA  (mitochondria)
   Genes: HMGCS2
   Evidence: PMID 11479731, 11087424, 11108725, 1358203, 7893153 Closed in the default model.

2. MAR06901, EC 2.5.1.91
   farnesyl-PP + 7 isopentenyl-pPP → all-trans-decaprenyl-diphosphate + 7 PPi  (cytosol)
   Genes: PDSS1 or PDSS2

3. MAR06903, EC 2.5.1.39
   4-hydroxybenzoate + all-trans-decaprenyl-diphosphate → 3-decaprenyl-4-hydroxybenzoate + PPi  (mitochondria)
   Genes: COQ2

4. MAR06904, EC 1.14.13.-
   3-decaprenyl-4-hydroxybenzoate + H+ + NADPH + O2 → 3,4-dihydroxy-5-all-trans-decaprenylbenzoate + H2O + NADP+  (mitochondria)
   Genes: COQ6

5. MAR06905, EC 2.1.1.114
   3,4-dihydroxy-5-all-trans-decaprenylbenzoate + SAM → 3-methoxy-4-hydroxy-5-all-trans-decaprenylbenzoate + H+ + SAH  (mitochondria)
   Genes: COQ3

6. MAR06906, EC 4.1.1.-
   3-methoxy-4-hydroxy-5-all-trans-decaprenylbenzoate + H+ → 2-methoxy-6-(all-trans-decaprenyl)phenol + CO2  (mitochondria)

7. MAR06907, EC 1.14.13.-
   2-methoxy-6-(all-trans-decaprenyl)phenol + H+ + NADPH + O2 → 2-methoxy-6-all trans-decaprenyl-2-methoxy-1,4-benzoquinol + H2O + NADP+  (mitochondria)
   Genes: COQ6

8. MAR06908, EC 2.1.1.201
   2-methoxy-6-all trans-decaprenyl-2-methoxy-1,4-benzoquinol + SAM → 6-methoxy-3-methyl-2-all-trans-decaprenyl-1,4-benzoquinol + H+ + SAH  (mitochondria)
   Genes: COQ5

9. MAR06909, EC 1.14.-.-
   6-methoxy-3-methyl-2-all-trans-decaprenyl-1,4-benzoquinol + H+ + NADPH + O2 → 3-demethylubiquinol-10 + H2O + NADP+  (mitochondria)
   Genes: COQ7

10. MAR06910, EC 2.1.1.64
   3-demethylubiquinol-10 + SAM → H+ + SAH + ubiquinol  (mitochondria)
   Genes: COQ3

Genes: HMGCS2, PDSS1, PDSS2, COQ2, COQ6, COQ3, COQ5, COQ7